Cardiolipin Biosynthesis CL(16:0/18:1(9Z)/20:3(11Z,14Z,17Z)/18:0) (SMP0206270)

Organism: Homo sapiens
Category: Metabolite Pathway / Metabolic

Summary
Cardiolipin (CL) is an important component of the inner mitochondrial membrane where it constitutes about 20% of the total lipid composition. It is essential for the optimal function of numerous enzymes that are involved in mitochondrial energy metabolism (Wikipedia). Cardiolipin biosynthesis occurs mainly in the mitochondria, but there also exists an alternative synthesis route for CDP-diacylglycerol that takes place in the endoplasmic reticulum. This second route may supplement this pathway. All membrane-localized enzymes are coloured dark green in the image. First, dihydroxyacetone phosphate (or glycerone phosphate) from glycolysis is used by the cytosolic enzyme glycerol-3-phosphate dehydrogenase [NAD(+)] to synthesize sn-glycerol 3-phosphate. Second, the mitochondrial outer membrane enzyme glycerol-3-phosphate acyltransferase esterifies an acyl-group to the sn-1 position of sn-glycerol 3-phosphate to form 1-acyl-sn-glycerol 3-phosphate (lysophosphatidic acid or LPA). Third, the enzyme 1-acyl-sn-glycerol-3-phosphate acyltransferase converts LPA into phosphatidic acid (PA or 1,2-diacyl-sn-glycerol 3-phosphate) by esterifying an acyl-group to the sn-2 position of the glycerol backbone. PA is then transferred to the inner mitochondrial membrane to continue cardiolipin synthesis. Fourth, magnesium-dependent phosphatidate cytidylyltransferase catalyzes the conversion of PA into CDP-diacylglycerol. Fifth, CDP-diacylglycerol--glycerol-3-phosphate 3-phosphatidyltransferase synthesizes phosphatidylglycerophosphate (PGP). Sixth, phosphatidylglycerophosphatase and protein-tyrosine phosphatase dephosphorylates PGP to form phosphatidylglycerol (PG). Last, cardiolipin synthase catalyzes the synthesis of cardiolipin by transferring a phosphatidyl group from a second CDP-diacylglycerol to PG. It requires a divalent metal cation cofactor.

Proteins
Glycerol-3-phosphate dehydrogenase [NAD(+)], cytoplasmic (GPD1, P21695); 1-Acyl-sn-glycerol-3-phosphate acyltransferase epsilon (AGPAT5, Q9NUQ2); Phosphatidate cytidylyltransferase 2 (CDS2, O95674); CDP-diacylglycerol--glycerol-3-phosphate 3-phosphatidyltransferase, mitochondrial (PGS1, Q32NB8); Phosphatidylglycerophosphatase and protein-tyrosine phosphatase 1 (PTPMT1, Q8WUK0); Cardiolipin synthase (CRLS1, Q9UJA2); Glycerol-3-phosphate acyltransferase

Genes in the diagram
GPAM

Metabolites
CDP-DG(16:0/18:1(9Z)); Coenzyme A; Cytidine monophosphate; Cytidine triphosphate; Dihydroxyacetone phosphate; Glycerol 3-phosphate; Hydrogen Ion; LysoPA(16:0/0:0); NAD; NADH; Oleoyl-CoA; PA(16:0/18:1(9Z)); PG(16:0/16:0); PGP(16:0/18:1(9Z)); Phosphate; Pyrophosphate; Water

Reactions among these elements
1. Dihydroxyacetone phosphate + NADH => Glycerol 3-phosphate + NAD; catalyst: Glycerol-3-phosphate dehydrogenase [NAD(+)], cytoplasmic (GPD1)
2. LysoPA(16:0/0:0) + Oleoyl-CoA => PA(16:0/18:1(9Z)) + Coenzyme A; catalyst: 1-Acyl-sn-glycerol-3-phosphate acyltransferase epsilon (AGPAT5)
3. Cytidine triphosphate + PA(16:0/18:1(9Z)) => Pyrophosphate + CDP-DG(16:0/18:1(9Z)); catalyst: Phosphatidate cytidylyltransferase 2 (CDS2)
4. CDP-DG(16:0/18:1(9Z)) + Glycerol 3-phosphate => PGP(16:0/18:1(9Z)) + Cytidine monophosphate; catalyst: CDP-diacylglycerol--glycerol-3-phosphate 3-phosphatidyltransferase, mitochondrial (PGS1)

References
PMID 16678169, PMID 21173190, PMID 22409430, PMID 18238778, PMID 16460752, PMID 24549054, PMID 7772607, PMID 14702039, PMID 17974005